Peptide metabolism in Staphylococcus aureus subsp aureus ECT R 2
Subsystem of AGORA2 Staphylococcus aureus subsp aureus ECT R 2, a genome-scale metabolic model of Staphylococcus aureus subsp aureus ECT R 2, version 2.01. It holds 18 reactions and 3 genes.

- L-alanyl-L-aspartate + H2O <=> L-alanine + L-aspartate in the cytosol. Hydrolysis of L-alanyl-L-aspartate (EC 3.4.11.23), encoded by ECTR2_RS09365 or ECTR2_RS04240 or ECTR2_RS07340.
- L-alanyl-L-glutamine + H2O <=> L-alanine + L-glutamine in the cytosol. Hydrolysis of L-alanyl-L-glutamine (EC 3.4.11.23), encoded by ECTR2_RS09365 or ECTR2_RS04240 or ECTR2_RS07340.
- L-alanyl-L-glutamate + H2O <=> L-alanine + L-glutamate in the cytosol. Hydrolysis of L-alanyl-L-glutamate (EC 3.4.11.23), encoded by ECTR2_RS09365 or ECTR2_RS04240 or ECTR2_RS07340.
- L-alanylglycine + H2O <=> L-alanine + Glycine in the cytosol. Hydrolysis of L-alanylglycine (EC 3.4.11.23), encoded by ECTR2_RS09365 or ECTR2_RS04240 or ECTR2_RS07340.
- L-alanyl-L-histidine + H2O <=> L-alanine + L-histidine in the cytosol. Hydrolysis of L-alanyl-L-histidine (EC 3.4.11.23), encoded by ECTR2_RS09365 or ECTR2_RS04240 or ECTR2_RS07340.
- L-alanyl-L-leucine + H2O <=> L-alanine + L-leucine in the cytosol. Hydrolysis of L-alanyl-L-leucine (EC 3.4.11.23), encoded by ECTR2_RS09365 or ECTR2_RS04240 or ECTR2_RS07340.
- L-alanyl-L-threonine + H2O <=> L-alanine + L-threonine in the cytosol. Hydrolysis of L-alanyl-L-threonine (EC 3.4.11.23), encoded by ECTR2_RS09365 or ECTR2_RS04240 or ECTR2_RS07340.
- H2O + L-methionyl-L-alanine <=> L-alanine + L-methionine in the cytosol. Hydrolysis of L-methionyl-L-alanine (EC 3.4.11.23), encoded by ECTR2_RS09365 or ECTR2_RS04240 or ECTR2_RS07340.
- Glycyl-L-methionine + H2O <=> Glycine + L-methionine in the cytosol. Hydrolysis of Glycyl-L-methionine (EC 3.4.11.23), encoded by ECTR2_RS09365 or ECTR2_RS04240 or ECTR2_RS07340.
- Glycyl-L-asparagine + H2O <=> L-asparagine + Glycine in the cytosol. Hydrolysis of Glycyl-L-asparagine (EC 3.4.11.23), encoded by ECTR2_RS09365 or ECTR2_RS04240 or ECTR2_RS07340.
- Glycyl-L-aspartate + H2O <=> L-aspartate + Glycine in the cytosol. Hydrolysis of Glycyl-L-aspartate (EC 3.4.11.23), encoded by ECTR2_RS09365 or ECTR2_RS04240 or ECTR2_RS07340.
- Glycyl-L-glutamine + H2O <=> L-glutamine + Glycine in the cytosol. Hydrolysis of Glycyl-L-glutamine (EC 3.4.11.23), encoded by ECTR2_RS09365 or ECTR2_RS04240 or ECTR2_RS07340.
- Glycyl-L-glutamate + H2O <=> L-glutamate + Glycine in the cytosol. Hydrolysis of Glycyl-L-glutamate (EC 3.4.11.23), encoded by ECTR2_RS09365 or ECTR2_RS04240 or ECTR2_RS07340.
- Glycylleucine + H2O <=> Glycine + L-leucine in the cytosol. Hydrolysis of Glycylleucine (EC 3.4.11.2), encoded by ECTR2_RS09365 or ECTR2_RS04240 or ECTR2_RS07340.
- Glycylphenylalanine + H2O <=> Glycine + L-phenylalanine in the cytosol. Hydrolysis of Glycylphenylalanine (EC 3.4.11.2), encoded by ECTR2_RS09365 or ECTR2_RS04240 or ECTR2_RS07340.
- Glycylproline + H2O <=> Glycine + L-proline in the cytosol. Hydrolysis of Prolylglycine (EC 3.4.13.18), encoded by ECTR2_RS09365 or ECTR2_RS04240 or ECTR2_RS07340.
- Glycyl-L-tyrosine + H2O <=> Glycine + L-tyrosine in the cytosol. Hydrolysis of Glycyl-L-tyrosine (EC 3.4.11.23), encoded by ECTR2_RS09365 or ECTR2_RS04240 or ECTR2_RS07340.
- Gly-Cys + H2O => L-cysteine + Glycine in the cytosol. Gly-Cys aminopeptidase, encoded by ECTR2_RS09365 or ECTR2_RS04240 or ECTR2_RS07340.

Genes: ECTR2_RS09365, ECTR2_RS04240, ECTR2_RS07340